Bacterial secretion system - Xylella fastidiosa MUL0034
KEGG pathway xfl03070
Organism: Xylella fastidiosa MUL0034 (Prokaryotes > Bacteria > other Gammaproteobacteria > Xylella)
Projected from a reference pathway through KEGG orthologs, so not all of it need apply to this organism.
Only part of this genome's gene assignments is listed here.
Class: Environmental Information Processing > Membrane transport

[Genes]
  P303_03605: general secretion pathway protein E [K02454; EC 7.4.2.8]
  secA (P303_00550): preprotein translocase subunit SecA [K03070; EC 7.4.2.8]
  secD (P303_10965): preprotein translocase subunit SecD [K03072]
  secY (P303_01765): preprotein translocase subunit SecY [K03076]
  P303_11660: signal recognition particle [K03106; EC 3.6.5.4]
  tatA (P303_07660): sec-independent protein translocase protein TatA [K03116]
  P303_00145: secretion system protein E [K03196; EC 7.4.2.8]
  P303_00105: transporter [K03199; EC 7.4.2.8]
  P303_00155: conjugal transfer protein TraG [K03205; EC 7.4.2.8]
  P303_11965: insertase [K03217]
  P303_06800: peptidase C39 [K11004]
